bin_003 (David-Lee86/min-com-choc): tRNA-uridine 2-thiolation and selenation (bacteria)
Organism: an organism or community that the file does not name
11 reactions and 7 genes.

1. tRNA (5-methylaminomethyl-2-thiouridylate)-methyltransferase
   S-adenosyl-L-methionine + a 5-(aminomethyl)-2-thiouridine34 in tRNA -> S-adenosyl-L-homocysteine + a 5-[(methylamino)methyl]-2-thiouridine34 in tRNA + H+  (cytosol)
   Genes: (bin_003_contig12_189229_189633_+) or (bin_003_contig12_188546_189229_+) or (bin_003_contig1_279704_281716_-)

2. RXN-20755
   geranyl diphosphate + a 5-[(methylamino)methyl]-2-thiouridine34 in tRNA -> a 5-methylaminomethyl-2-(S-geranyl)thiouridine34 in tRNA + diphosphate  (cytosol)

3. RXN-20756
   selenophosphate + a 5-methylaminomethyl-2-(S-geranyl)thiouridine34 in tRNA -> a 5-methylaminomethyl-2-(Se-phospho)selenouridine34 in tRNA + (2E)-3,7-dimethylocta-2,6-diene-1-thiol  (cytosol)

4. RXN-20757
   a 5-methylaminomethyl-2-(Se-phospho)selenouridine34 in tRNA + H2O -> a 5-methylaminomethyl-2-selenouridine34 in tRNA + phosphate  (cytosol)

5. RXN0-7081
   a 5-carboxymethylaminomethyl-2-thiouridine34 in tRNA + H2O + FAD + 2 H+ -> a 5-(aminomethyl)-2-thiouridine34 in tRNA + glyoxylate + FADH2  (cytosol)

6. RXN-18708
   a [TusD sulfur-carrier protein]-S-sulfanyl-L-cysteine + a [TusE sulfur carrier protein]-L-cysteine -> a [TusD]-L-cysteine + a [TusE sulfur carrier protein]-S-sulfanylcysteine  (cytosol)

7. aldose 1-epimerase
   a [TusA sulfur-carrier protein]-S-sulfanyl-L-cysteine + a [TusD]-L-cysteine -> a [TusA]-L-cysteine + a [TusD sulfur-carrier protein]-S-sulfanyl-L-cysteine  (cytosol)

8. RXN-22700
   L-cysteine + a [TusA]-L-cysteine -> L-alanine + a [TusA sulfur-carrier protein]-S-sulfanyl-L-cysteine  (cytosol)
   Genes: (bin_003_contig1_101715_102884_+) or (bin_003_contig6_241410_242165_-) or (bin_003_contig12_38105_39328_-) or (bin_003_contig6_240961_241416_-)

9. RXN-22699
   a [TusE sulfur carrier protein]-S-sulfanylcysteine + a [tRNA-uridine 2-sulfurtransferase]-L-cysteine -> a [tRNA-uridine 2-sulfurtransferase]-S-sulfanyl-L-cysteine + a [TusE sulfur carrier protein]-L-cysteine  (cytosol)

10. RXN0-2023
   a uridine34 in tRNA + a [tRNA-uridine 2-sulfurtransferase]-S-sulfanyl-L-cysteine + ATP + a reduced two electron carrier -> a 2-thiouridine34 in tRNA + a [tRNA-uridine 2-sulfurtransferase]-L-cysteine + AMP + diphosphate + an oxidized electron carrier + H+  (cytosol)
   Genes: (bin_003_contig12_189229_189633_+) or (bin_003_contig12_188546_189229_+)

11. RXN-18710
   a 2-thiouridine34 in tRNA + GTP + a 5,10-methylenetetrahydrofolate + glycine + H2O + an oxidized electron carrier -> a 5-carboxymethylaminomethyl-2-thiouridine34 in tRNA + GDP + phosphate + a 7,8-dihydrofolate + 2 H+ + a reduced two electron carrier  (cytosol)

Genes: bin_003_contig12_189229_189633_+, bin_003_contig12_188546_189229_+, bin_003_contig1_279704_281716_-, bin_003_contig1_101715_102884_+, bin_003_contig6_241410_242165_-, bin_003_contig12_38105_39328_-, bin_003_contig6_240961_241416_-